One subsystem of C3M10 (sirno/niche_expansion_data), a genome-scale metabolic model of an organism or community that the file does not name: 5 reactions and 13 genes.
The model file names no subsystems; reactions are grouped by the subsystem or pathway that their identifiers have in BiGG, VMH, KEGG or MetaCyc, so a group may be only a fragment of its pathway.

reaction | equation | compartment | EC | gene rule | PMID
Glutamine synthetase | ATP + L-Glutamate + Ammonium → ADP + L-Glutamine + H+ + Phosphate | cytosol | 6.3.1.2 | SEED_fig_6666666_304727_peg_112 or SEED_fig_6666666_304727_peg_3889 or SEED_fig_6666666_304727_peg_4622 or SEED_fig_6666666_304727_peg_4624 or SEED_fig_6666666_304727_peg_662 | -
Glutamate synthase  NADH2 | 2-Oxoglutarate + L-Glutamine + H+ + NADH → 2 L-Glutamate + NAD+ | cytosol | 1.4.1.14 | SEED_fig_6666666_304727_peg_1073 or SEED_fig_6666666_304727_peg_1100 or SEED_fig_6666666_304727_peg_1144 | -
Glutamate Decarboxylase | L-Glutamate + H+ → 4-Aminobutanoate + CO2 | cytosol | 4.1.1.15 | SEED_fig_6666666_304727_peg_3224 | -
Glutamate dehydrogenase  NAD | L-Glutamate + H2O + NAD+ → 2-Oxoglutarate + H+ + NADH + Ammonium | cytosol | 1.4.1.4 | SEED_fig_6666666_304727_peg_3849 | -
Glutamate synthase (NADPH) | 2-Oxoglutarate + L-Glutamine + H+ + NADPH → 2 L-Glutamate + NADP+ | cytosol | 1.4.1.13 | SEED_fig_6666666_304727_peg_1140 or SEED_fig_6666666_304727_peg_1144 or (SEED_fig_6666666_304727_peg_1100 and SEED_fig_6666666_304727_peg_3231) or (SEED_fig_6666666_304727_peg_1100 and SEED_fig_6666666_304727_peg_4255) or (SEED_fig_6666666_304727_peg_1140 and SEED_fig_6666666_304727_peg_1144) or (SEED_fig_6666666_304727_peg_1144 and SEED_fig_6666666_304727_peg_3231) | -

Genes: SEED_fig_6666666_304727_peg_112, SEED_fig_6666666_304727_peg_3889, SEED_fig_6666666_304727_peg_4622, SEED_fig_6666666_304727_peg_4624, SEED_fig_6666666_304727_peg_662, SEED_fig_6666666_304727_peg_3224, SEED_fig_6666666_304727_peg_3849, SEED_fig_6666666_304727_peg_1073, SEED_fig_6666666_304727_peg_1100, SEED_fig_6666666_304727_peg_1144, SEED_fig_6666666_304727_peg_1140, SEED_fig_6666666_304727_peg_3231, SEED_fig_6666666_304727_peg_4255

Subsystem: Glutamate metabolism